AGORA2 Parabacteroides distasonis CL03T12C09: Nucleotide salvage pathway
Organism: Parabacteroides distasonis CL03T12C09
3 reactions and 3 genes.
Reactions are grouped by the subsystem they have in other AGORA2 strains.

- Guanine + 5-Phospho-alpha-D-ribose 1-diphosphate → GMP + Diphosphate in the cytoplasm. Guanine Phosphoribosyltransferase (EC 2.4.2.22, 2.4.2.7, 2.4.2.8), encoded by HMPREF1075_RS02585. Rhea 25427; KEGG R01229; MetaNetX MNXR100409.
- Hypoxanthine + 5-Phospho-alpha-D-ribose 1-diphosphate → IMP + Diphosphate in the cytoplasm. Hypoxanthine Phosphoribosyltransferase (Hypoxanthine) (EC 2.4.2.8), encoded by HMPREF1075_RS02585. Rhea 17976; KEGG R01132; MetaNetX MNXR100752.
- 5-Phospho-alpha-D-ribose 1-diphosphate + uracil → Diphosphate + UMP in the cytoplasm. uracil phosphoribosyltransferase (EC 2.4.2.9), encoded by unknown gene and (WP_005856833.1 or HMPREF1075_RS07465). KEGG R00966; MetaNetX MNXR105142.

Genes: HMPREF1075_RS02585, WP_005856833.1, HMPREF1075_RS07465